Pathway: Metabolic pathways - Helicobacter pylori 51 (part 1 of 4)
KEGG pathway hpd01100
Organism: Helicobacter pylori 51 (Prokaryotes > Bacteria > Campylobacterota > Helicobacter)
Derived from the reference map by orthology, which does not show that the pathway is active here.
Class: Pathway map

## Fatty acid biosynthesis, elongation (module M00083, complete in this genome)
1. Acetyl-[acyl-carrier protein] + Malonyl-[acyl-carrier protein] <=> Acetoacetyl-[acp]. Acetyl-[acyl-carrier protein] + Malonyl-[acyl-carrier protein] <=> Acetoacetyl-[acp] + CO2 + Acyl-carrier protein (R04355, EC 2.3.1.179). Catalysed by 3-oxoacyl-[acyl-carrier-protein] synthase II: fabB (KHP_0761).
2. Acetoacetyl-[acp] <=> (3R)-3-Hydroxybutanoyl-[acyl-carrier protein]. (3R)-3-Hydroxybutanoyl-[acyl-carrier protein] + NADP+ <=> Acetoacetyl-[acp] + NADPH + H+ (R04533, EC 1.1.1.100). Catalysed by 3-oxoacyl-[acyl-carrier protein] reductase: fabG (KHP_0757).
3. (3R)-3-Hydroxybutanoyl-[acyl-carrier protein] <=> But-2-enoyl-[acyl-carrier protein]. (3R)-3-Hydroxybutanoyl-[acyl-carrier protein] <=> But-2-enoyl-[acyl-carrier protein] + H2O (R04428, EC 4.2.1.59). Catalysed by 3-hydroxyacyl-[acyl-carrier-protein] dehydratase: fabZ (KHP_0027).
4. But-2-enoyl-[acyl-carrier protein] <=> Butyryl-[acp]. Butyryl-[acp] + NAD+ <=> But-2-enoyl-[acyl-carrier protein] + NADH + H+ (R04429, EC 1.3.1.9). Catalysed by enoyl-[acyl-carrier protein] reductase I: fabI (KHP_0194). Alternatively: Butyryl-[acp] + NADP+ <=> But-2-enoyl-[acyl-carrier protein] + NADPH + H+ (R04430, EC 1.3.1.10). Catalysed by enoyl-[acyl-carrier protein] reductase I: fabI.
5. Butyryl-[acp] + Malonyl-[acyl-carrier protein] <=> 3-Oxohexanoyl-[acp]. Butyryl-[acp] + Malonyl-[acyl-carrier protein] <=> 3-Oxohexanoyl-[acp] + CO2 + Acyl-carrier protein (R04952, EC 2.3.1.179). Catalysed by 3-oxoacyl-[acyl-carrier-protein] synthase II: fabB.
6. 3-Oxohexanoyl-[acp] <=> (3R)-3-Hydroxyhexanoyl-[acyl-carrier protein]. (3R)-3-Hydroxyhexanoyl-[acyl-carrier protein] + NADP+ <=> 3-Oxohexanoyl-[acp] + NADPH + H+ (R04953, EC 1.1.1.100). Catalysed by 3-oxoacyl-[acyl-carrier protein] reductase: fabG.
7. (3R)-3-Hydroxyhexanoyl-[acyl-carrier protein] <=> trans-Hex-2-enoyl-[acp]. (3R)-3-Hydroxyhexanoyl-[acyl-carrier protein] <=> trans-Hex-2-enoyl-[acp] + H2O (R04954, EC 4.2.1.59). Catalysed by 3-hydroxyacyl-[acyl-carrier-protein] dehydratase: fabZ.
8. trans-Hex-2-enoyl-[acp] <=> Hexanoyl-[acp]. Hexanoyl-[acp] + NAD+ <=> trans-Hex-2-enoyl-[acp] + NADH + H+ (R04955, EC 1.3.1.9). Catalysed by enoyl-[acyl-carrier protein] reductase I: fabI. Alternatively: Hexanoyl-[acp] + NADP+ <=> trans-Hex-2-enoyl-[acp] + NADPH + H+ (R04956, EC 1.3.1.10). Catalysed by enoyl-[acyl-carrier protein] reductase I: fabI.
9. Hexanoyl-[acp] + Malonyl-[acyl-carrier protein] <=> 3-Oxooctanoyl-[acp]. Hexanoyl-[acp] + Malonyl-[acyl-carrier protein] <=> 3-Oxooctanoyl-[acp] + CO2 + Acyl-carrier protein (R04957, EC 2.3.1.179). Catalysed by 3-oxoacyl-[acyl-carrier-protein] synthase II: fabB.
10. 3-Oxooctanoyl-[acp] <=> (3R)-3-Hydroxyoctanoyl-[acyl-carrier protein]. (3R)-3-Hydroxyoctanoyl-[acyl-carrier protein] + NADP+ <=> 3-Oxooctanoyl-[acp] + NADPH + H+ (R04536, EC 1.1.1.100). Catalysed by 3-oxoacyl-[acyl-carrier protein] reductase: fabG.
11. (3R)-3-Hydroxyoctanoyl-[acyl-carrier protein] <=> trans-Oct-2-enoyl-[acp]. (3R)-3-Hydroxyoctanoyl-[acyl-carrier protein] <=> trans-Oct-2-enoyl-[acp] + H2O (R04537, EC 4.2.1.59). Catalysed by 3-hydroxyacyl-[acyl-carrier-protein] dehydratase: fabZ.
12. trans-Oct-2-enoyl-[acp] <=> Octanoyl-[acp]. Octanoyl-[acp] + NAD+ <=> trans-Oct-2-enoyl-[acp] + NADH + H+ (R04958, EC 1.3.1.9). Catalysed by enoyl-[acyl-carrier protein] reductase I: fabI. Alternatively: Octanoyl-[acp] + NADP+ <=> trans-Oct-2-enoyl-[acp] + NADPH + H+ (R04959, EC 1.3.1.10). Catalysed by enoyl-[acyl-carrier protein] reductase I: fabI.
13. Octanoyl-[acp] + Malonyl-[acyl-carrier protein] <=> 3-Oxodecanoyl-[acp]. Octanoyl-[acp] + Malonyl-[acyl-carrier protein] <=> 3-Oxodecanoyl-[acp] + CO2 + Acyl-carrier protein (R04960, EC 2.3.1.179). Catalysed by 3-oxoacyl-[acyl-carrier-protein] synthase II: fabB.
14. 3-Oxodecanoyl-[acp] <=> (3R)-3-Hydroxydecanoyl-[acyl-carrier protein]. (3R)-3-Hydroxydecanoyl-[acyl-carrier protein] + NADP+ <=> 3-Oxodecanoyl-[acp] + NADPH (R04534, EC 1.1.1.100). Catalysed by 3-oxoacyl-[acyl-carrier protein] reductase: fabG.
15. (3R)-3-Hydroxydecanoyl-[acyl-carrier protein] <=> trans-Dec-2-enoyl-[acp]. (3R)-3-Hydroxydecanoyl-[acyl-carrier protein] <=> trans-Dec-2-enoyl-[acp] + H2O (R04535, EC 4.2.1.59). Catalysed by 3-hydroxyacyl-[acyl-carrier-protein] dehydratase: fabZ.
16. trans-Dec-2-enoyl-[acp] <=> Decanoyl-[acp]. Decanoyl-[acp] + NAD+ <=> trans-Dec-2-enoyl-[acp] + NADH + H+ (R04961, EC 1.3.1.9). Catalysed by enoyl-[acyl-carrier protein] reductase I: fabI. Alternatively: Decanoyl-[acp] + NADP+ <=> trans-Dec-2-enoyl-[acp] + NADPH + H+ (R04962, EC 1.3.1.10). Catalysed by enoyl-[acyl-carrier protein] reductase I: fabI.
17. Decanoyl-[acp] + Malonyl-[acyl-carrier protein] <=> 3-Oxododecanoyl-[acp]. Decanoyl-[acp] + Malonyl-[acyl-carrier protein] <=> 3-Oxododecanoyl-[acp] + CO2 + Acyl-carrier protein (R04963, EC 2.3.1.179). Catalysed by 3-oxoacyl-[acyl-carrier-protein] synthase II: fabB.
18. 3-Oxododecanoyl-[acp] <=> (3R)-3-Hydroxydodecanoyl-[acyl-carrier protein]. (3R)-3-Hydroxydodecanoyl-[acyl-carrier protein] + NADP+ <=> 3-Oxododecanoyl-[acp] + NADPH + H+ (R04964, EC 1.1.1.100). Catalysed by 3-oxoacyl-[acyl-carrier protein] reductase: fabG.
19. (3R)-3-Hydroxydodecanoyl-[acyl-carrier protein] <=> trans-Dodec-2-enoyl-[acp]. (3R)-3-Hydroxydodecanoyl-[acyl-carrier protein] <=> trans-Dodec-2-enoyl-[acp] + H2O (R04965, EC 4.2.1.59). Catalysed by 3-hydroxyacyl-[acyl-carrier-protein] dehydratase: fabZ.
20. trans-Dodec-2-enoyl-[acp] <=> Dodecanoyl-[acyl-carrier protein]. Dodecanoyl-[acyl-carrier protein] + NAD+ <=> trans-Dodec-2-enoyl-[acp] + NADH + H+ (R04724, EC 1.3.1.9). Catalysed by enoyl-[acyl-carrier protein] reductase I: fabI. Alternatively: Dodecanoyl-[acyl-carrier protein] + NADP+ <=> trans-Dodec-2-enoyl-[acp] + NADPH + H+ (R04725, EC 1.3.1.10). Catalysed by enoyl-[acyl-carrier protein] reductase I: fabI.
21. Dodecanoyl-[acyl-carrier protein] + Malonyl-[acyl-carrier protein] <=> 3-Oxotetradecanoyl-[acp]. Dodecanoyl-[acyl-carrier protein] + Malonyl-[acyl-carrier protein] <=> 3-Oxotetradecanoyl-[acp] + CO2 + Acyl-carrier protein (R04726, EC 2.3.1.179). Catalysed by 3-oxoacyl-[acyl-carrier-protein] synthase II: fabB.
22. 3-Oxotetradecanoyl-[acp] <=> (3R)-3-Hydroxytetradecanoyl-[acyl-carrier protein]. (3R)-3-Hydroxytetradecanoyl-[acyl-carrier protein] + NADP+ <=> 3-Oxotetradecanoyl-[acp] + NADPH + H+ (R04566, EC 1.1.1.100). Catalysed by 3-oxoacyl-[acyl-carrier protein] reductase: fabG.
23. (3R)-3-Hydroxytetradecanoyl-[acyl-carrier protein] <=> trans-Tetradec-2-enoyl-[acp]. (3R)-3-Hydroxytetradecanoyl-[acyl-carrier protein] <=> trans-Tetradec-2-enoyl-[acp] + H2O (R04568, EC 4.2.1.59). Catalysed by 3-hydroxyacyl-[acyl-carrier-protein] dehydratase: fabZ.
24. trans-Tetradec-2-enoyl-[acp] <=> Tetradecanoyl-[acp]. Tetradecanoyl-[acp] + NAD+ <=> trans-Tetradec-2-enoyl-[acp] + NADH + H+ (R04966, EC 1.3.1.9). Catalysed by enoyl-[acyl-carrier protein] reductase I: fabI. Alternatively: Tetradecanoyl-[acp] + NADP+ <=> trans-Tetradec-2-enoyl-[acp] + NADPH + H+ (R04967, EC 1.3.1.10). Catalysed by enoyl-[acyl-carrier protein] reductase I: fabI.
25. Tetradecanoyl-[acp] + Malonyl-[acyl-carrier protein] <=> 3-Oxohexadecanoyl-[acp]. Tetradecanoyl-[acp] + Malonyl-[acyl-carrier protein] <=> 3-Oxohexadecanoyl-[acp] + CO2 + Acyl-carrier protein (R04968, EC 2.3.1.179). Catalysed by 3-oxoacyl-[acyl-carrier-protein] synthase II: fabB.
26. 3-Oxohexadecanoyl-[acp] <=> (3R)-3-Hydroxypalmitoyl-[acyl-carrier protein]. (3R)-3-Hydroxypalmitoyl-[acyl-carrier protein] + NADP+ <=> 3-Oxohexadecanoyl-[acp] + NADPH + H+ (R04543, EC 1.1.1.100). Catalysed by 3-oxoacyl-[acyl-carrier protein] reductase: fabG.
27. (3R)-3-Hydroxypalmitoyl-[acyl-carrier protein] <=> trans-Hexadec-2-enoyl-[acp]. (3R)-3-Hydroxypalmitoyl-[acyl-carrier protein] <=> trans-Hexadec-2-enoyl-[acp] + H2O (R04544, EC 4.2.1.59). Catalysed by 3-hydroxyacyl-[acyl-carrier-protein] dehydratase: fabZ.
28. trans-Hexadec-2-enoyl-[acp] <=> Hexadecanoyl-[acp]. Hexadecanoyl-[acp] + NAD+ <=> trans-Hexadec-2-enoyl-[acp] + NADH + H+ (R04969, EC 1.3.1.9). Catalysed by enoyl-[acyl-carrier protein] reductase I: fabI. Alternatively: Hexadecanoyl-[acp] + NADP+ <=> trans-Hexadec-2-enoyl-[acp] + NADPH + H+ (R04970, EC 1.3.1.10). Catalysed by enoyl-[acyl-carrier protein] reductase I: fabI.

## Heme biosynthesis, plants and bacteria, glutamate => heme (module M00121, complete in this genome)
1. L-Glutamate <=> L-Glutamyl-tRNA(Glu). tRNA(Glu) + L-Glutamate + ATP <=> L-Glutamyl-tRNA(Glu) + Diphosphate + AMP (R05578, EC 6.1.1.17, 6.1.1.24). Catalysed by glutamyl-tRNA synthetase: gltX (KHP_0440); nondiscriminating glutamyl-tRNA synthetase: gltX (KHP_0678).
2. L-Glutamyl-tRNA(Glu) <=> (S)-4-Amino-5-oxopentanoate. L-Glutamyl-tRNA(Glu) + NADPH + H+ <=> (S)-4-Amino-5-oxopentanoate + tRNA(Glu) + NADP+ (R04109, EC 1.2.1.70). Catalysed by glutamyl-tRNA reductase: hemA (KHP_0238).
3. (S)-4-Amino-5-oxopentanoate <=> 5-Aminolevulinate. 5-Aminolevulinate <=> (S)-4-Amino-5-oxopentanoate (R02272, EC 5.4.3.8). Catalysed by glutamate-1-semialdehyde 2,1-aminomutase: hemL (KHP_0303).
4. 5-Aminolevulinate <=> Porphobilinogen. 2 5-Aminolevulinate <=> Porphobilinogen + 2 H2O (R00036, EC 4.2.1.24). Catalysed by porphobilinogen synthase: hemB (KHP_0161).
5. Porphobilinogen <=> Hydroxymethylbilane. 4 Porphobilinogen + H2O <=> Hydroxymethylbilane + 4 Ammonia (R00084, EC 2.5.1.61). Catalysed by hydroxymethylbilane synthase: hemC (KHP_0236).
6. Hydroxymethylbilane <=> Uroporphyrinogen III. Hydroxymethylbilane <=> Uroporphyrinogen III + H2O (R03165, EC 4.2.1.75). Catalysed by uroporphyrinogen-III synthase: hemD (KHP_1120).
7. Uroporphyrinogen III <=> Coproporphyrinogen III. Uroporphyrinogen III <=> Coproporphyrinogen III + 4 CO2 (R03197, EC 4.1.1.37). Catalysed by uroporphyrinogen decarboxylase: hemE (KHP_0714).
8. Coproporphyrinogen III <=> Protoporphyrinogen IX. Coproporphyrinogen III + 2 S-Adenosyl-L-methionine <=> Protoporphyrinogen IX + 2 CO2 + 2 L-Methionine + 2 5'-Deoxyadenosine (R06895, EC 1.3.98.3). Catalysed by oxygen-independent coproporphyrinogen III oxidase: hemN (KHP_0656).
9. Protoporphyrinogen IX <=> Protoporphyrin. Protoporphyrinogen IX + 3 Acceptor <=> Protoporphyrin + 3 Reduced acceptor (R12605, EC 1.3.99.-). Catalysed by protoporphyrinogen IX oxidase: KHP_1335.
10. Protoporphyrin <=> Heme. Protoporphyrin + Fe2+ <=> Heme + 2 H+ (R00310, EC 4.98.1.1). Catalysed by protoporphyrin/coproporphyrin ferrochelatase: hemH (KHP_0980).

## Deoxyribonucleotide biosynthesis, ADP/GDP/CDP/UDP => dATP/dGTP/dCTP/dUTP (module M00053, complete in this genome)
1. ADP <=> dADP. dADP + Thioredoxin disulfide + H2O <=> Thioredoxin + ADP (R02017, EC 1.17.4.1). Catalysed by ribonucleoside-diphosphate reductase alpha chain: nrdA (KHP_0645); ribonucleoside-diphosphate reductase beta chain: nrdB (KHP_0991).
2. dADP <=> dATP. ATP + dADP <=> ADP + dATP (R01137, EC 2.7.4.6). Catalysed by nucleoside-diphosphate kinase: ndk (KHP_0197).
3. New starting compound: GDP <=> dGDP. dGDP + Thioredoxin disulfide + H2O <=> GDP + Thioredoxin (R02019, EC 1.17.4.1). Catalysed by ribonucleoside-diphosphate reductase alpha chain: nrdA; ribonucleoside-diphosphate reductase beta chain: nrdB.
4. dGDP <=> dGTP. ATP + dGDP <=> ADP + dGTP (R01857, EC 2.7.4.6). Catalysed by nucleoside-diphosphate kinase: ndk.
5. New starting compound: CDP <=> dCDP. dCDP + Thioredoxin disulfide + H2O <=> Thioredoxin + CDP (R02024, EC 1.17.4.1). Catalysed by ribonucleoside-diphosphate reductase alpha chain: nrdA; ribonucleoside-diphosphate reductase beta chain: nrdB.
6. dCDP <=> dCTP. ATP + dCDP <=> ADP + dCTP (R02326, EC 2.7.4.6). Catalysed by nucleoside-diphosphate kinase: ndk.
7. New starting compound: UDP <=> dUDP. dUDP + Thioredoxin disulfide + H2O <=> Thioredoxin + UDP (R02018, EC 1.17.4.1). Catalysed by ribonucleoside-diphosphate reductase alpha chain: nrdA; ribonucleoside-diphosphate reductase beta chain: nrdB.
8. dUDP <=> dUTP. ATP + dUDP <=> ADP + dUTP (R02331, EC 2.7.4.6). Catalysed by nucleoside-diphosphate kinase: ndk.

## PreQ1 biosynthesis, GTP => 7-Aminomethyl-7-deazaguanine (module M00988, complete in this genome)
1. GTP <=> Formamidopyrimidine nucleoside triphosphate. GTP + H2O <=> Formamidopyrimidine nucleoside triphosphate (R00428, EC 3.5.4.16). Catalysed by GTP cyclohydrolase IA: folE_2 (KHP_0866); GTP cyclohydrolase I: KHP_0897.
2. Formamidopyrimidine nucleoside triphosphate <=> 2,5-Diaminopyrimidine nucleoside triphosphate. Formamidopyrimidine nucleoside triphosphate + H2O <=> 2,5-Diaminopyrimidine nucleoside triphosphate + Formate (R05046, EC 3.5.4.16). Catalysed by GTP cyclohydrolase IA: folE_2; GTP cyclohydrolase I: KHP_0897.
3. 2,5-Diaminopyrimidine nucleoside triphosphate <=> 2,5-Diamino-6-(5'-triphosphoryl-3',4'-trihydroxy-2'-oxopentyl)-amino-4-oxopyrimidine (R05048, EC 3.5.4.16). Catalysed by GTP cyclohydrolase IA: folE_2; GTP cyclohydrolase I: KHP_0897.
4. 2,5-Diamino-6-(5'-triphosphoryl-3',4'-trihydroxy-2'-oxopentyl)-amino-4-oxopyrimidine <=> 7,8-Dihydroneopterin 3'-triphosphate. 7,8-Dihydroneopterin 3'-triphosphate + H2O <=> 2,5-Diamino-6-(5'-triphosphoryl-3',4'-trihydroxy-2'-oxopentyl)-amino-4-oxopyrimidine (R04639, EC 3.5.4.16). Catalysed by GTP cyclohydrolase IA: folE_2; GTP cyclohydrolase I: KHP_0897.
5. 7,8-Dihydroneopterin 3'-triphosphate <=> 6-Carboxy-5,6,7,8-tetrahydropterin. 7,8-Dihydroneopterin 3'-triphosphate + H2O <=> 6-Carboxy-5,6,7,8-tetrahydropterin + Acetaldehyde + Triphosphate (R09959, EC 4.1.2.50). Catalysed by 6-pyruvoyltetrahydropterin/6-carboxytetrahydropterin synthase: KHP_0870.
6. 6-Carboxy-5,6,7,8-tetrahydropterin <=> 7-Carboxy-7-carbaguanine. 6-Carboxy-5,6,7,8-tetrahydropterin <=> 7-Carboxy-7-carbaguanine + Ammonia (R10002, EC 4.3.99.3). Catalysed by 7-carboxy-7-deazaguanine synthase: KHP_0871.
7. 7-Carboxy-7-carbaguanine <=> 7-Cyano-7-carbaguanine. 2 ATP + Ammonia + 7-Carboxy-7-carbaguanine <=> 2 AMP + 2 Diphosphate + 7-Cyano-7-carbaguanine (R09978, EC 6.3.4.20). Catalysed by 7-cyano-7-deazaguanine synthase: exsB (KHP_0681).
8. 7-Cyano-7-carbaguanine <=> 7-Aminomethyl-7-carbaguanine. 7-Aminomethyl-7-carbaguanine + 2 NADP+ <=> 7-Cyano-7-carbaguanine + 2 NADPH + 2 H+ (R07605, EC 1.7.1.13). Catalysed by 7-cyano-7-deazaguanine reductase: KHP_1264.

## Shikimate pathway, phosphoenolpyruvate + erythrose-4P => chorismate (module M00022, complete in this genome)
1. Phosphoenolpyruvate + D-Erythrose 4-phosphate <=> 2-Dehydro-3-deoxy-D-arabino-heptonate 7-phosphate. Phosphoenolpyruvate + D-Erythrose 4-phosphate + H2O <=> 2-Dehydro-3-deoxy-D-arabino-heptonate 7-phosphate + Orthophosphate (R01826, EC 2.5.1.54). Catalysed by 3-deoxy-7-phosphoheptulonate synthase: aroF (KHP_0133).
2. 2-Dehydro-3-deoxy-D-arabino-heptonate 7-phosphate <=> 3-Dehydroquinate. 2-Dehydro-3-deoxy-D-arabino-heptonate 7-phosphate <=> 3-Dehydroquinate + Orthophosphate (R03083, EC 4.2.3.4). Catalysed by 3-dehydroquinate synthase: aroB (KHP_0281).
3. 3-Dehydroquinate <=> 3-Dehydroshikimate. 3-Dehydroquinate <=> 3-Dehydroshikimate + H2O (R03084, EC 4.2.1.10). Catalysed by 3-dehydroquinate dehydratase II: aroD (KHP_0397).
4. 3-Dehydroshikimate <=> Shikimate. Shikimate + NADP+ <=> 3-Dehydroshikimate + NADPH + H+ (R02413, EC 1.1.1.25). Catalysed by shikimate dehydrogenase: aroE (KHP_1145).
5. Shikimate <=> Shikimate 3-phosphate. ATP + Shikimate <=> ADP + Shikimate 3-phosphate (R02412, EC 2.7.1.71). Catalysed by shikimate kinase: aroK (KHP_0156).
6. Shikimate 3-phosphate <=> 5-O-(1-Carboxyvinyl)-3-phosphoshikimate. Phosphoenolpyruvate + Shikimate 3-phosphate <=> Orthophosphate + 5-O-(1-Carboxyvinyl)-3-phosphoshikimate (R03460, EC 2.5.1.19). Catalysed by 3-phosphoshikimate 1-carboxyvinyltransferase: aroA (KHP_0955).
7. 5-O-(1-Carboxyvinyl)-3-phosphoshikimate <=> Chorismate. 5-O-(1-Carboxyvinyl)-3-phosphoshikimate <=> Chorismate + Orthophosphate (R01714, EC 4.2.3.5). Catalysed by chorismate synthase: aroC (KHP_0658).

## Citrate cycle, first carbon oxidation, oxaloacetate => 2-oxoglutarate (module M00010, complete in this genome)
1. Oxaloacetate + Acetyl-CoA <=> Citrate. Citrate + CoA <=> Acetyl-CoA + H2O + Oxaloacetate (R00351, EC 2.3.3.1). Catalysed by citrate synthase: gltA (KHP_1255).
2. Citrate <=> Isocitrate. Citrate <=> cis-Aconitate + H2O (R01325, EC 4.2.1.3). Catalysed by aconitate hydratase 2 / 2-methylisocitrate dehydratase: acnB (KHP_0548). Then: Isocitrate <=> cis-Aconitate + H2O (R01900, EC 4.2.1.3). Catalysed by aconitate hydratase 2 / 2-methylisocitrate dehydratase: acnB. Alternatively: Citrate <=> Isocitrate (R01324, EC 4.2.1.3). Catalysed by aconitate hydratase 2 / 2-methylisocitrate dehydratase: acnB.
3. Isocitrate <=> 2-Oxoglutarate. Isocitrate + NADP+ <=> Oxalosuccinate + NADPH + H+ (R01899, EC 1.1.1.42). Catalysed by isocitrate dehydrogenase: icd (KHP_1254). Then: Oxalosuccinate <=> 2-Oxoglutarate + CO2 (R00268, EC 1.1.1.42). Catalysed by isocitrate dehydrogenase: icd. Alternatively: Isocitrate + NADP+ <=> 2-Oxoglutarate + CO2 + NADPH + H+ (R00267, EC 1.1.1.42). Catalysed by isocitrate dehydrogenase: icd.

## UDP-MurNAc biosynthesis, Fru-6P => UDP-MurNAc (module M00995, complete in this genome)
1. D-Fructose 6-phosphate <=> D-Glucosamine 6-phosphate. L-Glutamine + D-Fructose 6-phosphate <=> L-Glutamate + D-Glucosamine 6-phosphate (R00768, EC 2.6.1.16). Catalysed by glutamine---fructose-6-phosphate transaminase (isomerizing): glmS (KHP_1383).
2. D-Glucosamine 6-phosphate <=> alpha-D-Glucosamine 1-phosphate. alpha-D-Glucosamine 1-phosphate <=> D-Glucosamine 6-phosphate (R02060, EC 5.4.2.10). Catalysed by phosphoglucosamine mutase: glmM (KHP_0078).
3. alpha-D-Glucosamine 1-phosphate <=> N-Acetyl-alpha-D-glucosamine 1-phosphate. Acetyl-CoA + alpha-D-Glucosamine 1-phosphate <=> CoA + N-Acetyl-alpha-D-glucosamine 1-phosphate (R05332, EC 2.3.1.157). Catalysed by bifunctional UDP-N-acetylglucosamine pyrophosphorylase / glucosamine-1-phosphate N-acetyltransferase: glmU (KHP_0640).
4. N-Acetyl-alpha-D-glucosamine 1-phosphate <=> UDP-N-acetyl-alpha-D-glucosamine. UTP + N-Acetyl-alpha-D-glucosamine 1-phosphate <=> Diphosphate + UDP-N-acetyl-alpha-D-glucosamine (R00416, EC 2.7.7.23). Catalysed by bifunctional UDP-N-acetylglucosamine pyrophosphorylase / glucosamine-1-phosphate N-acetyltransferase: glmU.
5. UDP-N-acetyl-alpha-D-glucosamine <=> UDP-N-acetyl-3-(1-carboxyvinyl)-D-glucosamine. Phosphoenolpyruvate + UDP-N-acetyl-alpha-D-glucosamine <=> UDP-N-acetyl-3-(1-carboxyvinyl)-D-glucosamine + Orthophosphate (R00660, EC 2.5.1.7). Catalysed by UDP-N-acetylglucosamine 1-carboxyvinyltransferase: murA (KHP_0673).
6. UDP-N-acetyl-3-(1-carboxyvinyl)-D-glucosamine <=> UDP-N-acetylmuramate. UDP-N-acetylmuramate + NAD+ <=> UDP-N-acetyl-3-(1-carboxyvinyl)-D-glucosamine + NADH + H+ (R03191, EC 1.3.1.98). Catalysed by UDP-N-acetylmuramate dehydrogenase: murB (KHP_1269). Alternatively: UDP-N-acetylmuramate + NADP+ <=> UDP-N-acetyl-3-(1-carboxyvinyl)-D-glucosamine + NADPH + H+ (R03192, EC 1.3.1.98). Catalysed by UDP-N-acetylmuramate dehydrogenase: murB.

## Tryptophan biosynthesis, chorismate => tryptophan (module M00023, complete in this genome)
1. Chorismate <=> Anthranilate. Chorismate + Ammonia <=> Anthranilate + Pyruvate + H2O (R00985, EC 4.1.3.27). Catalysed by anthranilate synthase component I: trpE (KHP_1178); anthranilate synthase component II: trpG (KHP_1177). Alternatively: Chorismate + L-Glutamine <=> Anthranilate + Pyruvate + L-Glutamate (R00986, EC 4.1.3.27). Catalysed by anthranilate synthase component I: trpE; anthranilate synthase component II: trpG.
2. Anthranilate <=> N-(5-Phospho-D-ribosyl)anthranilate. N-(5-Phospho-D-ribosyl)anthranilate + Diphosphate <=> Anthranilate + 5-Phospho-alpha-D-ribose 1-diphosphate (R01073, EC 2.4.2.18). Catalysed by anthranilate phosphoribosyltransferase: trpD (KHP_1176).
3. N-(5-Phospho-D-ribosyl)anthranilate <=> 1-(2-Carboxyphenylamino)-1-deoxy-D-ribulose 5-phosphate (R03509, EC 5.3.1.24). Catalysed by indole-3-glycerol phosphate synthase / phosphoribosylanthranilate isomerase: trpC (KHP_1175).
4. 1-(2-Carboxyphenylamino)-1-deoxy-D-ribulose 5-phosphate <=> Indoleglycerol phosphate. 1-(2-Carboxyphenylamino)-1-deoxy-D-ribulose 5-phosphate <=> Indoleglycerol phosphate + CO2 + H2O (R03508, EC 4.1.1.48). Catalysed by indole-3-glycerol phosphate synthase: KHP_0274; indole-3-glycerol phosphate synthase / phosphoribosylanthranilate isomerase: trpC.
5. Indoleglycerol phosphate <=> L-Tryptophan. L-Serine + Indoleglycerol phosphate <=> L-Tryptophan + D-Glyceraldehyde 3-phosphate + H2O (R02722, EC 4.2.1.20). Catalysed by tryptophan synthase alpha chain: trpA (KHP_1173); tryptophan synthase beta chain: trpB (KHP_1174).

## Threonine biosynthesis, aspartate => homoserine => threonine (module M00018, complete in this genome)
1. L-Aspartate <=> 4-Phospho-L-aspartate. ATP + L-Aspartate <=> ADP + 4-Phospho-L-aspartate (R00480, EC 2.7.2.4). Catalysed by aspartate kinase: lysC (KHP_1125).
2. 4-Phospho-L-aspartate <=> L-Aspartate 4-semialdehyde. L-Aspartate 4-semialdehyde + Orthophosphate + NADP+ <=> 4-Phospho-L-aspartate + NADPH + H+ (R02291, EC 1.2.1.11). Catalysed by aspartate-semialdehyde dehydrogenase: asd (KHP_1085).
3. L-Aspartate 4-semialdehyde <=> L-Homoserine. L-Homoserine + NAD+ <=> L-Aspartate 4-semialdehyde + NADH + H+ (R01773, EC 1.1.1.3). Catalysed by homoserine dehydrogenase: hom (KHP_0506). Alternatively: L-Homoserine + NADP+ <=> L-Aspartate 4-semialdehyde + NADPH + H+ (R01775, EC 1.1.1.3). Catalysed by homoserine dehydrogenase: hom.
4. L-Homoserine <=> O-Phospho-L-homoserine. ATP + L-Homoserine <=> ADP + O-Phospho-L-homoserine (R01771, EC 2.7.1.39). Catalysed by homoserine kinase: thrB (KHP_0385).
5. O-Phospho-L-homoserine <=> L-Threonine. O-Phospho-L-homoserine + H2O <=> L-Threonine + Orthophosphate (R01466, EC 4.2.3.1). Catalysed by threonine synthase: thrC (KHP_0101).

## Pyrimidine deoxyribonucleotide biosynthesis, UDP => dTTP (module M00938, complete in this genome)
1. UDP <=> dUDP. Reaction R02018 (nrdA, nrdB), as in step 7 of module M00053.
2. dUDP <=> dUTP. Reaction R02331 (ndk), as in step 8 of module M00053.
3. dUTP <=> dUMP. dUTP + H2O <=> dUMP + Diphosphate (R02100, EC 3.6.1.23). Catalysed by dUTP diphosphatase: dut (KHP_0467).
4. dUMP <=> dTMP. 5,10-Methylenetetrahydrofolate + dUMP + NADPH + H+ <=> Tetrahydrofolate + dTMP + NADP+ (R06613, EC 2.1.1.148). Catalysed by thymidylate synthase (FAD): KHP_1384.
5. dTMP <=> dTDP. ATP + dTMP <=> ADP + dTDP (R02094, EC 2.7.4.9). Catalysed by dTMP kinase: tmK (KHP_1325).
6. dTDP <=> dTTP. ATP + dTDP <=> ADP + dTTP (R02093, EC 2.7.4.6). Catalysed by nucleoside-diphosphate kinase: ndk.

## Guanine ribonucleotide biosynthesis, IMP => GDP,GTP (module M00050, complete in this genome)
1. IMP <=> Xanthosine 5'-phosphate. IMP + NAD+ + H2O <=> Xanthosine 5'-phosphate + NADH + H+ (R01130, EC 1.1.1.205). Catalysed by IMP dehydrogenase: guaB (KHP_0498).
2. Xanthosine 5'-phosphate <=> GMP. ATP + Xanthosine 5'-phosphate + Ammonia <=> AMP + Diphosphate + GMP (R01230, EC 6.3.5.2). Catalysed by GMP synthase (glutamine-hydrolysing): guaA (KHP_0947). Alternatively: ATP + Xanthosine 5'-phosphate + L-Glutamine + H2O <=> AMP + Diphosphate + GMP + L-Glutamate (R01231, EC 6.3.5.2). Catalysed by GMP synthase (glutamine-hydrolysing): guaA.
3. GMP <=> GDP. ATP + GMP <=> ADP + GDP (R00332, EC 2.7.4.8). Catalysed by guanylate kinase: gmk (KHP_0314).
4. GDP <=> GTP. ATP + GDP <=> ADP + GTP (R00330, EC 2.7.4.6). Catalysed by nucleoside-diphosphate kinase: ndk.

## Pyrimidine ribonucleotide biosynthesis, UMP => UDP/UTP,CDP/CTP (module M00052, complete in this genome)
1. UMP <=> UDP. ATP + UMP <=> ADP + UDP (R00158, EC 2.7.4.22). Catalysed by uridylate kinase: pyrH (KHP_0550).
2. UDP <=> UTP. ATP + UDP <=> ADP + UTP (R00156, EC 2.7.4.6). Catalysed by nucleoside-diphosphate kinase: ndk.
3. UTP <=> CTP. ATP + UTP + Ammonia <=> ADP + Orthophosphate + CTP (R00571, EC 6.3.4.2). Catalysed by CTP synthase: pyrG (KHP_0338). Alternatively: ATP + UTP + L-Glutamine + H2O <=> ADP + Orthophosphate + CTP + L-Glutamate (R00573, EC 6.3.4.2). Catalysed by CTP synthase: pyrG.
4. CTP <=> CDP. ATP + CDP <=> ADP + CTP (R00570, EC 2.7.4.6). Catalysed by nucleoside-diphosphate kinase: ndk.

## ADP-LDmanHep biosynthesis, sedoheptulose-7P => ADP-LDmanHep (module M00064, complete in this genome)
1. Sedoheptulose 7-phosphate <=> D-glycero-beta-D-manno-Heptose 7-phosphate (R05645, EC 5.3.1.28). Catalysed by D-sedoheptulose 7-phosphate isomerase: gmhA (KHP_0475).
2. D-glycero-beta-D-manno-Heptose 7-phosphate <=> D-glycero-beta-D-manno-Heptose 1,7-bisphosphate. ATP + D-glycero-beta-D-manno-Heptose 7-phosphate <=> ADP + D-glycero-beta-D-manno-Heptose 1,7-bisphosphate (R05646, EC 2.7.1.167). Catalysed by D-beta-D-heptose 7-phosphate kinase / D-beta-D-heptose 1-phosphate adenosyltransferase: rfaE (KHP_0474).
3. D-glycero-beta-D-manno-Heptose 1,7-bisphosphate <=> D-glycero-beta-D-manno-Heptose 1-phosphate. D-glycero-beta-D-manno-Heptose 1,7-bisphosphate + H2O <=> D-glycero-beta-D-manno-Heptose 1-phosphate + Orthophosphate (R05647, EC 3.1.3.82). Catalysed by D-glycero-D-manno-heptose 1,7-bisphosphate phosphatase: KHP_0472.
4. D-glycero-beta-D-manno-Heptose 1-phosphate <=> ADP-D-glycero-beta-D-manno-heptose. ATP + D-glycero-beta-D-manno-Heptose 1-phosphate <=> Diphosphate + ADP-D-glycero-beta-D-manno-heptose (R05644, EC 2.7.7.70). Catalysed by D-beta-D-heptose 7-phosphate kinase / D-beta-D-heptose 1-phosphate adenosyltransferase: rfaE.
5. ADP-D-glycero-beta-D-manno-heptose <=> ADP-L-glycero-beta-D-manno-heptose (R05176, EC 5.1.3.20). Catalysed by ADP-L-glycero-D-manno-heptose 6-epimerase: rfaD (KHP_0473).

## Pentose phosphate pathway, non-oxidative phase, fructose-6P => ribose-5P (module M00007, complete in this genome)
1. D-Fructose 6-phosphate + D-Glyceraldehyde 3-phosphate <=> D-Erythrose 4-phosphate + D-Xylulose 5-phosphate (R01067, EC 2.2.1.1). Catalysed by transketolase: tktA (KHP_0350).
2. D-Erythrose 4-phosphate + D-Fructose 6-phosphate <=> Sedoheptulose 7-phosphate + D-Glyceraldehyde 3-phosphate. Sedoheptulose 7-phosphate + D-Glyceraldehyde 3-phosphate <=> D-Erythrose 4-phosphate + D-Fructose 6-phosphate (R08575, EC 2.2.1.2). Catalysed by transaldolase: tal (KHP_1346).
3. Sedoheptulose 7-phosphate + D-Glyceraldehyde 3-phosphate <=> D-Ribose 5-phosphate + D-Xylulose 5-phosphate (R01641, EC 2.2.1.1). Catalysed by transketolase: tktA.
4. D-Xylulose 5-phosphate <=> D-Ribulose 5-phosphate. D-Ribulose 5-phosphate <=> D-Xylulose 5-phosphate (R01529, EC 5.1.3.1). Catalysed by ribulose-phosphate 3-epimerase: rpe (KHP_1401).
5. D-Ribulose 5-phosphate <=> D-Ribose 5-phosphate. D-Ribose 5-phosphate <=> D-Ribulose 5-phosphate (R01056, EC 5.3.1.6). Catalysed by ribose 5-phosphate isomerase B: lacA (KHP_0744).

## Coenzyme A biosynthesis, pantothenate => CoA (module M00120, complete in this genome)
1. Pantothenate <=> D-4'-Phosphopantothenate. ATP + Pantothenate <=> ADP + D-4'-Phosphopantothenate (R03018, EC 2.7.1.33). Catalysed by type III pantothenate kinase: KHP_0470.
2. D-4'-Phosphopantothenate <=> (R)-4'-Phosphopantothenoyl-L-cysteine. CTP + D-4'-Phosphopantothenate + L-Cysteine <=> CMP + Diphosphate + (R)-4'-Phosphopantothenoyl-L-cysteine (R04231, EC 6.3.2.5). Catalysed by phosphopantothenoylcysteine decarboxylase / phosphopantothenate---cysteine ligase: dfp (KHP_0487).
3. (R)-4'-Phosphopantothenoyl-L-cysteine <=> Pantetheine 4'-phosphate. (R)-4'-Phosphopantothenoyl-L-cysteine <=> Pantetheine 4'-phosphate + CO2 (R03269, EC 4.1.1.36). Catalysed by phosphopantothenoylcysteine decarboxylase / phosphopantothenate---cysteine ligase: dfp.
4. Pantetheine 4'-phosphate <=> Dephospho-CoA. ATP + Pantetheine 4'-phosphate <=> Diphosphate + Dephospho-CoA (R03035, EC 2.7.7.3). Catalysed by pantetheine-phosphate adenylyltransferase: kdtB (KHP_1326).
5. Dephospho-CoA <=> CoA. ATP + Dephospho-CoA <=> ADP + CoA (R00130, EC 2.7.1.24). Catalysed by dephospho-CoA kinase: coaE (KHP_0496).

## Biotin biosynthesis, pimeloyl-ACP/CoA => biotin (module M00123, complete in this genome)
1. Pimeloyl-[acyl-carrier protein] <=> 8-Amino-7-oxononanoate. Pimeloyl-[acyl-carrier protein] + L-Alanine <=> 8-Amino-7-oxononanoate + Acyl-carrier protein + CO2 (R10124, EC 2.3.1.47). Catalysed by 8-amino-7-oxononanoate synthase: bioF (KHP_0720).
2. New starting compound: Pimeloyl-CoA <=> 8-Amino-7-oxononanoate. Pimeloyl-CoA + L-Alanine <=> 8-Amino-7-oxononanoate + CoA + CO2 (R03210, EC 2.3.1.47). Catalysed by 8-amino-7-oxononanoate synthase: bioF.
3. 8-Amino-7-oxononanoate <=> 7,8-Diaminononanoate. S-Adenosyl-L-methionine + 8-Amino-7-oxononanoate <=> S-Adenosyl-4-methylthio-2-oxobutanoate + 7,8-Diaminononanoate (R03231, EC 2.6.1.62). Catalysed by adenosylmethionine---8-amino-7-oxononanoate aminotransferase: bioA (KHP_0909).
4. 7,8-Diaminononanoate <=> Dethiobiotin. ATP + 7,8-Diaminononanoate + CO2 <=> ADP + Orthophosphate + Dethiobiotin (R03182, EC 6.3.3.3). Catalysed by dethiobiotin synthetase: bioD (KHP_1252).
5. Dethiobiotin <=> Biotin. Dethiobiotin + Sulfur donor + 2 S-Adenosyl-L-methionine + 2 e- + 2 H+ <=> Biotin + 2 L-Methionine + 2 5'-Deoxyadenosine (R01078, EC 2.8.1.6). Catalysed by biotin synthase: bioB (KHP_1258).

## KDO2-lipid A modification pathway (module M00867, complete in this genome)
1. H. pylori KDO2-lipid A <=> 1-Dephospho-KDO2-lipid A. H. pylori KDO2-lipid A + H2O <=> 1-Dephospho-KDO2-lipid A + Orthophosphate (R12201, EC 3.1.3.-). Catalysed by lipid A 1-phosphatase: KHP_0019.
2. 1-Dephospho-KDO2-lipid A <=> 1-PEtN-KDO2-lipid A. Phosphatidylethanolamine + 1-Dephospho-KDO2-lipid A <=> Diacylglycerol + 1-PEtN-KDO2-lipid A (R12202, EC 2.7.8.43). Catalysed by lipid A ethanolaminephosphotransferase: KHP_0020.
3. 1-PEtN-KDO2-lipid A <=> 1-PEtN-KDO-lipid A. 1-PEtN-KDO2-lipid A + H2O <=> 1-PEtN-KDO-lipid A + 3-Deoxy-D-manno-octulosonate (R12219, EC 3.2.1.144). Catalysed by 3-deoxy-D-manno-octulosonic acid-hydrolase: KHP_0739; 3-deoxy-D-manno-octulosonic acid-hydrolase: KHP_0738.
4. 1-PEtN-KDO-lipid A <=> 4'-Dephosphorylated 1-PEtN-KDO-lipid A. 1-PEtN-KDO-lipid A + H2O <=> 4'-Dephosphorylated 1-PEtN-KDO-lipid A + Orthophosphate (R12203, EC 3.1.3.-). Catalysed by lipid A 4'-phosphatase: KHP_1448.
5. 4'-Dephosphorylated 1-PEtN-KDO-lipid A <=> H. pylori KDO-lipid A. 4'-Dephosphorylated 1-PEtN-KDO-lipid A + H2O <=> H. pylori KDO-lipid A + (R)-3-(Tetradecanoyloxy)hexadecanoic acid (R12204, EC 3.1.1.-). Catalysed by lipid A 3-O-deacylase: KHP_0628.

## Menaquinone biosynthesis, modified futalosine pathway (module M00931, complete in this genome)
1. Chorismate <=> 3-[(1-Carboxyvinyl)oxy]benzoate. Chorismate <=> 3-[(1-Carboxyvinyl)oxy]benzoate + H2O (R10666, EC 4.2.1.151). Catalysed by chorismate dehydratase: KHP_0549.
2. 3-[(1-Carboxyvinyl)oxy]benzoate <=> 6-Amino-6-deoxyfutalosine. S-Adenosyl-L-methionine + 3-[(1-Carboxyvinyl)oxy]benzoate + H2O <=> 6-Amino-6-deoxyfutalosine + L-Methionine + HCO3- (R10667, EC 2.5.1.120). Catalysed by aminodeoxyfutalosine synthase: KHP_0667.
3. 6-Amino-6-deoxyfutalosine <=> Dehypoxanthine futalosine. 6-Amino-6-deoxyfutalosine + H2O <=> Dehypoxanthine futalosine + Adenine (R10668, EC 3.2.2.30). Catalysed by adenosylhomocysteine/aminodeoxyfutalosine nucleosidase: mtn (KHP_0093).
4. Dehypoxanthine futalosine <=> Cyclic dehypoxanthine futalosine. Dehypoxanthine futalosine + S-Adenosyl-L-methionine <=> Cyclic dehypoxanthine futalosine + 5'-Deoxyadenosine + L-Methionine (R08588, EC 1.21.98.1). Catalysed by cyclic dehypoxanthinyl futalosine synthase: KHP_0665.
5. Cyclic dehypoxanthine futalosine <=> 1,4-Dihydroxy-6-naphthoate. Cyclic dehypoxanthine futalosine <=> 1,4-Dihydroxy-6-naphthoate + Glycerone (R08589, EC 4.1.99.29). Catalysed by 5,8-dihydroxy-2-naphthoate synthase: KHP_0151.

## Adenine ribonucleotide biosynthesis, IMP => ADP,ATP (module M00049, complete in this genome)
1. IMP <=> N6-(1,2-Dicarboxyethyl)-AMP. GTP + IMP + L-Aspartate <=> GDP + Orthophosphate + N6-(1,2-Dicarboxyethyl)-AMP (R01135, EC 6.3.4.4). Catalysed by adenylosuccinate synthase: purA (KHP_0253).
2. N6-(1,2-Dicarboxyethyl)-AMP <=> AMP. N6-(1,2-Dicarboxyethyl)-AMP <=> Fumarate + AMP (R01083, EC 4.3.2.2). Catalysed by adenylosuccinate lyase: purB (KHP_1013).
3. AMP <=> ADP. ATP + AMP <=> 2 ADP (R00127, EC 2.7.4.3). Catalysed by adenylate kinase: adk (KHP_0702).
4. ADP <=> ATP. ATP + NDP <=> ADP + Nucleoside triphosphate (R00331, EC 2.7.4.6). Catalysed by nucleoside-diphosphate kinase: ndk.

## CMP-KDO biosynthesis, ribulose-5P => CMP-KDO (module M00063, complete in this genome)
1. D-Ribulose 5-phosphate <=> D-Arabinose 5-phosphate. D-Arabinose 5-phosphate <=> D-Ribulose 5-phosphate (R01530, EC 5.3.1.13). Catalysed by arabinose-5-phosphate isomerase: kpsF (KHP_1278).
2. D-Arabinose 5-phosphate <=> 3-Deoxy-D-manno-octulosonate 8-phosphate. 3-Deoxy-D-manno-octulosonate 8-phosphate + Orthophosphate <=> Phosphoenolpyruvate + D-Arabinose 5-phosphate + H2O (R03254, EC 2.5.1.55). Catalysed by 2-dehydro-3-deoxyphosphooctonate aldolase (KDO 8-P synthase): kdsA (KHP_0003).
